A KEGG organism pathway
Organism: Winogradskyella sp. PG-2 (Prokaryotes > Bacteria > Bacteroidota > Winogradskyella) (part 2 of 2)
Derived from the reference map by orthology, which does not show that the pathway is active here.

Further reactions
  D-Mannose 1-phosphate <=> GDP-mannose. GTP + D-Mannose 1-phosphate <=> Diphosphate + GDP-mannose (R00885, EC 2.7.7.13). Catalysed by mannose-1-phosphate guanylyltransferase: WPG_0604; mannose-1-phosphate guanylyltransferase / phosphomannomutase: WPG_0815.
  D-Glyceraldehyde 3-phosphate + Pyruvate <=> 1-Deoxy-D-xylulose 5-phosphate. Pyruvate + D-Glyceraldehyde 3-phosphate <=> 1-Deoxy-D-xylulose 5-phosphate + CO2 (R05636, EC 2.2.1.7). Catalysed by 1-deoxy-D-xylulose-5-phosphate synthase: WPG_1011.
  Anthraniloyl-CoA <=> 2-Methylquinolin-4-ol. Anthraniloyl-CoA + 2 Malonyl-CoA <=> 2-Methylquinolin-4-ol + 3 CO2 + 3 CoA (R12049, EC 2.3.1.-). Catalysed by acyl carrier protein: WPG_1211.
  Indoleglycerol phosphate <=> Indole. Indoleglycerol phosphate <=> Indole + D-Glyceraldehyde 3-phosphate (R02340, EC 4.2.1.20). Catalysed by tryptophan synthase alpha chain: WPG_2264; tryptophan synthase beta chain: WPG_2265.
  L-Methionine <=> S-Adenosyl-L-methionine. Orthophosphate + Diphosphate + S-Adenosyl-L-methionine <=> ATP + L-Methionine + H2O (R00177, EC 2.5.1.6). Catalysed by S-adenosylmethionine synthetase: WPG_0741.
  L-Serine <=> O-Acetyl-L-serine. L-Serine + Acetyl-CoA <=> O-Acetyl-L-serine + CoA (R00586, EC 2.3.1.30). Catalysed by serine O-acetyltransferase: WPG_0170, WPG_3222.
  Canthaxanthin <=> Phoenicoxanthin. Canthaxanthin + 2 Reduced ferredoxin + H+ + Oxygen <=> Phoenicoxanthin + 2 Oxidized ferredoxin + H2O (R07568, EC 1.14.15.24). Catalysed by beta-carotene 3-hydroxylase: WPG_0039.
  Phoenicoxanthin <=> Astaxanthin. Phoenicoxanthin + 2 Reduced ferredoxin + H+ + Oxygen <=> Astaxanthin + 2 Oxidized ferredoxin + H2O (R07572, EC 1.14.15.24). Catalysed by beta-carotene 3-hydroxylase: WPG_0039.
  L-Arogenate <=> L-Phenylalanine. L-Arogenate <=> L-Phenylalanine + H2O + CO2 (R00691, EC 4.2.1.51). Catalysed by prephenate dehydratase: WPG_0725.
  L-Histidine => Hercynine. L-Histidine + 3 S-Adenosyl-L-methionine + H+ <=> Hercynine + 3 S-Adenosyl-L-homocysteine (R01169, EC 2.1.1.44). Catalysed by L-histidine Nalpha-methyltransferase: WPG_1786.
  trans,trans-Farnesyl diphosphate <=> di-trans,poly-cis-Undecaprenyl diphosphate. trans,trans-Farnesyl diphosphate + 8 Isopentenyl diphosphate <=> di-trans,poly-cis-Undecaprenyl diphosphate + 8 Diphosphate (R06447, EC 2.5.1.31). Catalysed by undecaprenyl diphosphate synthase: WPG_0856.
  trans,trans-Farnesyl diphosphate <=> all-trans-Octaprenyl diphosphate. trans,trans-Farnesyl diphosphate + 5 Isopentenyl diphosphate <=> all-trans-Octaprenyl diphosphate + 5 Diphosphate (R09248, EC 2.5.1.90). Catalysed by octaprenyl-diphosphate synthase: WPG_0704.
  S-Farnesyl protein <=> Protein C-terminal S-farnesyl-L-cysteine. S-Farnesyl protein + H2O <=> Protein C-terminal S-farnesyl-L-cysteine + Peptide (R09845, EC 3.4.24.84). Catalysed by STE24 endopeptidase: WPG_0263.
  Acyl-carrier protein + Malonyl-CoA <=> Malonyl-[acyl-carrier protein]. Malonyl-CoA + Acyl-carrier protein <=> CoA + Malonyl-[acyl-carrier protein] (R01626, EC 2.3.1.39). Catalysed by [acyl-carrier-protein] S-malonyltransferase: WPG_0778.
  Acetyl-CoA <=> Malonyl-CoA. ATP + Acetyl-CoA + HCO3- <=> ADP + Orthophosphate + Malonyl-CoA (R00742, EC 6.4.1.2). Catalysed by acetyl-CoA carboxylase, biotin carboxylase subunit: WPG_1253, WPG_2775; acetyl-CoA carboxylase carboxyl transferase subunit alpha: WPG_0247; acetyl-CoA carboxylase carboxyl transferase subunit beta: WPG_1989; acetyl-CoA carboxylase biotin carboxyl carrier protein: WPG_1254.
  Acetaldehyde <=> Acetate. Acetaldehyde + NAD+ + H2O <=> Acetate + NADH + H+ (R00710, EC 1.2.1.3). Catalysed by aldehyde dehydrogenase (NAD+): WPG_0936.
  Acetate <=> Acetyl-CoA. ATP + Acetate + CoA <=> AMP + Diphosphate + Acetyl-CoA (R00235, EC 6.2.1.1). Catalysed by acetyl-CoA synthetase: WPG_1268, WPG_2954.
  Propanoyl-CoA + Acetyl-CoA <=> 2-Methylacetoacetyl-CoA. Propanoyl-CoA + Acetyl-CoA <=> CoA + 2-Methylacetoacetyl-CoA (R00927, EC 2.3.1.16). Catalysed by acetyl-CoA acyltransferase: WPG_2558.
  cis-beta-D-Glucosyl-2-hydroxycinnamate <=> cis-2-Hydroxycinnamate. cis-beta-D-Glucosyl-2-hydroxycinnamate + H2O <=> cis-2-Hydroxycinnamate + D-Glucose (R04998, EC 3.2.1.21). Catalysed by beta-glucosidase: WPG_2309.
  Malonyl-CoA <=> Dodecanoyl-[acyl-carrier protein]. Malonyl-CoA + Acetyl-CoA <=> Dodecanoyl-[acyl-carrier protein] (R11671). Catalysed by 3-oxoacyl-[acyl-carrier protein] reductase: WPG_0611, WPG_2042, WPG_3018, WPG_3199; enoyl-[acyl-carrier protein] reductase I: WPG_3504; [acyl-carrier-protein] S-malonyltransferase: WPG_0778.
  L-Aspartate <=> Oxaloacetate. L-Aspartate + 2-Oxoglutarate <=> Oxaloacetate + L-Glutamate (R00355, EC 2.6.1.1). Catalysed by aspartate aminotransferase: WPG_2000, WPG_2072.
  Oxaloacetate <=> Phosphoenolpyruvate. ATP + Oxaloacetate <=> ADP + Phosphoenolpyruvate + CO2 (R00341, EC 4.1.1.49). Catalysed by phosphoenolpyruvate carboxykinase (ATP): WPG_1670.
  Pyruvate <=> Phosphoenolpyruvate. ATP + Pyruvate <=> ADP + Phosphoenolpyruvate (R00200, EC 2.7.1.40). Catalysed by pyruvate kinase: WPG_1207.
  Pyruvate <=> Acetyl-CoA. Pyruvate + CoA + NAD+ <=> Acetyl-CoA + CO2 + NADH + H+ (R00209, EC 1.2.1.104). Catalysed by pyruvate dehydrogenase E1 component subunit alpha: WPG_0616; pyruvate dehydrogenase E1 component subunit beta: WPG_0765; dihydrolipoyl dehydrogenase: WPG_2888, WPG_3438; pyruvate dehydrogenase E2 component (dihydrolipoyllysine-residue acetyltransferase): WPG_0615.
  Pyruvate <=> Acetyl-CoA. 2 Reduced ferredoxin + Acetyl-CoA + CO2 + 2 H+ <=> 2 Oxidized ferredoxin + Pyruvate + CoA (R01196, EC 1.2.7.1). Catalysed by pyruvate-ferredoxin/flavodoxin oxidoreductase: WPG_1262.
  Sinapyl alcohol <=> Syringyl lignin (R03919, EC 1.11.1.21). Catalysed by catalase-peroxidase: WPG_3447.
  L-Tyrosine <=> 3-(4-Hydroxyphenyl)pyruvate. L-Tyrosine + 2-Oxoglutarate <=> 3-(4-Hydroxyphenyl)pyruvate + L-Glutamate (R00734, EC 2.6.1.1, 2.6.1.9). Catalysed by aspartate aminotransferase: WPG_2000, WPG_2072; histidinol-phosphate aminotransferase: WPG_3194.
  Coniferyl alcohol <=> Guaiacyl lignin (R02596, EC 1.11.1.21). Catalysed by catalase-peroxidase: WPG_3447.
  4-Coumaryl alcohol <=> p-Hydroxyphenyl lignin (R04007, EC 1.11.1.21). Catalysed by catalase-peroxidase: WPG_3447.
  all-trans-Neurosporene <=> beta-Zeacarotene (R04801, EC 5.5.1.19). Catalysed by lycopene beta-cyclase: WPG_0049.
  Dimethylallyl diphosphate <=> tRNA containing 6-isopentenyladenosine. Dimethylallyl diphosphate + tRNA adenine <=> Diphosphate + tRNA containing 6-isopentenyladenosine (R01122, EC 2.5.1.75). Catalysed by tRNA dimethylallyltransferase: WPG_3496.
  Menaquinol <=> 2,3-Epoxymenaquinone. 2,3-Epoxymenaquinone + Gla protein + H2O <=> Menaquinol + Gla protein precursor + CO2 + Oxygen (R09991, EC 4.1.1.90). Catalysed by vitamin K-dependent gamma-carboxylase: WPG_1078.
  Phylloquinol <=> Vitamin K1 epoxide. Gla protein + Vitamin K1 epoxide + H2O <=> Gla protein precursor + Phylloquinol + CO2 + Oxygen (R05144, EC 4.1.1.90). Catalysed by vitamin K-dependent gamma-carboxylase: WPG_1078.
  L-Valine <=> 3-Methyl-2-oxobutanoic acid. L-Valine + H2O + NAD+ <=> 3-Methyl-2-oxobutanoic acid + Ammonia + NADH + H+ (R01434, EC 1.4.1.9). Catalysed by leucine dehydrogenase: WPG_0072.
  L-Isoleucine <=> (S)-3-Methyl-2-oxopentanoic acid. L-Isoleucine + NAD+ + H2O <=> (S)-3-Methyl-2-oxopentanoic acid + Ammonia + NADH + H+ (R02196, EC 1.4.1.9). Catalysed by leucine dehydrogenase: WPG_0072.
  2-Oxoglutarate <=> Succinyl-CoA. 2-Oxoglutarate + CoA + NAD+ <=> Succinyl-CoA + CO2 + NADH + H+ (R08549, EC 1.2.1.105). Catalysed by 2-oxoglutarate dehydrogenase E1 component: WPG_0993; dihydrolipoyl dehydrogenase: WPG_2888, WPG_3438; 2-oxoglutarate dehydrogenase E2 component (dihydrolipoamide succinyltransferase): WPG_0675, WPG_0992, WPG_2505.
  L-Glutamate <=> 2-Oxoglutarate. 2 L-Glutamate + NADP+ <=> L-Glutamine + 2-Oxoglutarate + NADPH + H+ (R00114, EC 1.4.1.13). Catalysed by glutamate synthase (NADPH) large chain: WPG_1859; glutamate synthase (NADPH) small chain: WPG_1860.
  N-Acetyl-L-glutamate <=> N-Acetyl-L-glutamate 5-phosphate. ATP + N-Acetyl-L-glutamate <=> ADP + N-Acetyl-L-glutamate 5-phosphate (R02649, EC 2.7.2.8). Catalysed by acetylglutamate kinase: WPG_1863.
  Uroporphyrinogen I <=> Coproporphyrinogen I. Uroporphyrinogen I <=> Coproporphyrinogen I + 4 CO2 (R04972, EC 4.1.1.37). Catalysed by uroporphyrinogen decarboxylase: WPG_1436.
  Protoporphyrin <=> Magnesium protoporphyrin. ATP + Protoporphyrin + Magnesium cation + H2O <=> ADP + Orthophosphate + Magnesium protoporphyrin + 2 H+ (R03877, EC 6.6.1.1). Catalysed by magnesium chelatase subunit I: WPG_2548.
  Heme <=> Heme O. Heme + H2O + trans,trans-Farnesyl diphosphate <=> Heme O + Diphosphate (R07411, EC 2.5.1.141). Catalysed by heme o synthase: WPG_0887.
  Heme O <=> Heme A. Heme O + H2O + 2 Acceptor <=> Heme A + 2 Reduced acceptor (R07412, EC 1.17.99.9). Catalysed by heme a synthase: WPG_0294.
  3-Phospho-D-glycerate <=> 3-Phospho-D-glyceroyl phosphate. ATP + 3-Phospho-D-glycerate <=> ADP + 3-Phospho-D-glyceroyl phosphate (R01512, EC 2.7.2.3). Catalysed by phosphoglycerate kinase: WPG_1333.
  3-Phospho-D-glycerate <=> 3-Phosphonooxypyruvate. 3-Phospho-D-glycerate + NAD+ <=> 3-Phosphonooxypyruvate + NADH + H+ (R01513, EC 1.1.1.95). Catalysed by D-3-phosphoglycerate dehydrogenase / 2-oxoglutarate reductase: WPG_1087, WPG_3259.
  L-Serine <=> Pyruvate. L-Serine <=> Pyruvate + Ammonia (R00220, EC 4.3.1.17, 4.3.1.19). Catalysed by L-serine dehydratase: WPG_3403; threonine dehydratase: WPG_1871.
  L-Serine <=> O-Phospho-L-serine. O-Phospho-L-serine + H2O <=> L-Serine + Orthophosphate (R00582, EC 3.1.3.3). Catalysed by phosphoserine phosphatase: WPG_3014.
  O-Phospho-L-serine <=> 3-Phosphonooxypyruvate. O-Phospho-L-serine + 2-Oxoglutarate <=> 3-Phosphonooxypyruvate + L-Glutamate (R04173, EC 2.6.1.52). Catalysed by phosphoserine aminotransferase: WPG_3258.
  L-Serine <=> L-Cysteine. L-Serine + Hydrogen sulfide <=> L-Cysteine + H2O (R00891, EC 4.2.1.22). Catalysed by cystathionine beta-synthase: WPG_2424, WPG_2973.
  L-Serine <=> L-Cystathionine. L-Serine + L-Homocysteine <=> L-Cystathionine + H2O (R01290, EC 4.2.1.22). Catalysed by cystathionine beta-synthase: WPG_2424, WPG_2973.
  L-Cystathionine <=> L-Cysteine. L-Cystathionine + H2O <=> L-Cysteine + Ammonia + 2-Oxobutanoate (R01001, EC 4.4.1.1). Catalysed by cystathionine gamma-lyase: WPG_1538.
  L-Cystathionine <=> L-Homocysteine. L-Cystathionine + H2O <=> L-Homocysteine + Ammonia + Pyruvate (R01286, EC 4.4.1.13). Catalysed by cysteine-S-conjugate beta-lyase: WPG_2725.
  L-Homocysteine <=> L-Methionine. 5-Methyltetrahydrofolate + L-Homocysteine <=> Tetrahydrofolate + L-Methionine (R00946, EC 2.1.1.13). Catalysed by 5-methyltetrahydrofolate--homocysteine methyltransferase: WPG_1039, WPG_1041.
  2-(2'-Methylthio)ethylmalic acid <=> 3-(2'-Methylthio)ethylmalic acid (R08620, EC 4.2.1.170). Catalysed by 3-isopropylmalate/(R)-2-methylmalate dehydratase large subunit: WPG_1851.
  2-Oxo-5-methylthiopentanoic acid <=> Homomethionine. 2-Oxo-5-methylthiopentanoic acid + L-Amino acid <=> Homomethionine + 2-Oxo acid (R08622, EC 2.6.1.-). Catalysed by branched-chain amino acid aminotransferase: WPG_0338, WPG_0674, WPG_2670.
  D-Glycerate <=> 2-Phospho-D-glycerate. D-Glycerate + ATP <=> 2-Phospho-D-glycerate + ADP (R08572, EC 2.7.1.165). Catalysed by glycerate 2-kinase: WPG_1658.
  2-Phospho-D-glycerate <=> Phosphoenolpyruvate. 2-Phospho-D-glycerate <=> Phosphoenolpyruvate + H2O (R00658, EC 4.2.1.11). Catalysed by enolase 1/2/3: WPG_0510.
  2-Phospho-D-glycerate <=> 3-Phospho-D-glycerate (R01518, EC 5.4.2.12). Catalysed by 2,3-bisphosphoglycerate-independent phosphoglycerate mutase: WPG_2028.
  Ammonia <=> L-Glutamine. L-Glutamine + H2O <=> L-Glutamate + Ammonia (R00256, EC 6.3.5.5). Catalysed by carbamoyl-phosphate synthase large subunit: WPG_0823, WPG_2596, WPG_3229; carbamoyl-phosphate synthase small subunit: WPG_0511.
  L-Proline <=> (S)-1-Pyrroline-5-carboxylate. L-Proline + NAD+ <=> (S)-1-Pyrroline-5-carboxylate + NADH + H+ (R01248, EC 1.5.1.2). Catalysed by pyrroline-5-carboxylate reductase: WPG_1866.
  L-Proline <=> (S)-1-Pyrroline-5-carboxylate. L-Proline + NADP+ <=> (S)-1-Pyrroline-5-carboxylate + NADPH + H+ (R01251, EC 1.5.1.2). Catalysed by pyrroline-5-carboxylate reductase: WPG_1866.
  L-Proline <=> (S)-1-Pyrroline-5-carboxylate. L-Proline + Quinone <=> (S)-1-Pyrroline-5-carboxylate + Hydroquinone (R01253, EC 1.5.5.2). Catalysed by proline dehydrogenase: WPG_3234.
  ATP + Glycerol <=> ADP + sn-Glycerol 3-phosphate (R00847, EC 2.7.1.30). Catalysed by glycerol kinase: WPG_1893.
  Links D-Glyceraldehyde and D-Glycerate. D-Glyceraldehyde + NAD+ + H2O <=> D-Glycerate + NADH + H+ (R01752, EC 1.2.1.3). Catalysed by aldehyde dehydrogenase (NAD+): WPG_0936.
  CDP-diacylglycerol <=> Phosphatidylserine. CDP-diacylglycerol + L-Serine <=> CMP + Phosphatidylserine (R01800, EC 2.7.8.8). Catalysed by CDP-diacylglycerol---serine O-phosphatidyltransferase: WPG_0156.
  Phosphatidylserine <=> Phosphatidylethanolamine. Phosphatidylserine <=> Phosphatidylethanolamine + CO2 (R02055, EC 4.1.1.65). Catalysed by phosphatidylserine decarboxylase: WPG_0506.
  Phosphatidate <=> CDP-diacylglycerol. CTP + Phosphatidate <=> Diphosphate + CDP-diacylglycerol (R01799, EC 2.7.7.41). Catalysed by phosphatidate cytidylyltransferase: WPG_0505.
  Phosphatidate <=> 1-Acyl-sn-glycerol 3-phosphate. Phosphatidate + CoA <=> 1-Acyl-sn-glycerol 3-phosphate + Acyl-CoA (R02241, EC 2.3.1.51). Catalysed by 1-acyl-sn-glycerol-3-phosphate acyltransferase: WPG_1395, WPG_1456.
  ADP <=> ATP. ATP + NDP <=> ADP + Nucleoside triphosphate (R00331, EC 2.7.4.6). Catalysed by nucleoside-diphosphate kinase: WPG_0027.
  L-Ornithine <=> L-Glutamate 5-semialdehyde. L-Ornithine + 2-Oxoglutarate <=> L-Glutamate 5-semialdehyde + L-Glutamate (R00667, EC 2.6.1.13). Catalysed by ornithine--oxo-acid transaminase: WPG_2870.
  N-Acetyl-L-glutamate 5-semialdehyde <=> N-Acetyl-L-glutamate 5-phosphate. N-Acetyl-L-glutamate 5-semialdehyde + Orthophosphate + NADP+ <=> N-Acetyl-L-glutamate 5-phosphate + NADPH + H+ (R03443, EC 1.2.1.38). Catalysed by N-acetyl-gamma-glutamyl-phosphate reductase: WPG_1867.
  sn-Glycerol 3-phosphate <=> Glycerone phosphate. sn-Glycerol 3-phosphate + NAD+ <=> Glycerone phosphate + NADH + H+ (R00842, EC 1.1.1.94). Catalysed by glycerol-3-phosphate dehydrogenase (NAD(P)+): WPG_1108.
  sn-Glycerol 3-phosphate <=> Glycerone phosphate. sn-Glycerol 3-phosphate + NADP+ <=> Glycerone phosphate + NADPH + H+ (R00844, EC 1.1.1.94). Catalysed by glycerol-3-phosphate dehydrogenase (NAD(P)+): WPG_1108.
  sn-Glycerol 3-phosphate <=> Glycerone phosphate. sn-Glycerol 3-phosphate + FAD <=> Glycerone phosphate + FADH2 (R00848, EC 1.1.5.3). Catalysed by glycerol-3-phosphate dehydrogenase: WPG_1892.
  D-Ribulose 5-phosphate <=> D-Xylulose 5-phosphate (R01529, EC 5.1.3.1). Catalysed by ribulose-phosphate 3-epimerase: WPG_1979.
  2-Polyprenyl-6-methoxy-1,4-benzoquinone <=> 2-Polyprenyl-3-methyl-6-methoxy-1,4-benzoquinone. 2-Polyprenyl-6-methoxy-1,4-benzoquinone + S-Adenosyl-L-methionine <=> 2-Polyprenyl-3-methyl-6-methoxy-1,4-benzoquinone + S-Adenosyl-L-homocysteine (R08774). Catalysed by demethylmenaquinone methyltransferase / 2-methoxy-6-polyprenyl-1,4-benzoquinol methylase: WPG_1994.
  D-Fructose 6-phosphate <=> D-Fructose 1,6-bisphosphate. ATP + D-Fructose 6-phosphate <=> ADP + D-Fructose 1,6-bisphosphate (R00756, EC 2.7.1.11). Catalysed by 6-phosphofructokinase 1: WPG_3305.
  D-Fructose 1,6-bisphosphate <=> Glycerone phosphate + D-Glyceraldehyde 3-phosphate (R01068, EC 4.1.2.13). Catalysed by fructose-bisphosphate aldolase, class II: WPG_1990.
  D-Glyceraldehyde 3-phosphate <=> Glycerone phosphate (R01015, EC 5.3.1.1). Catalysed by triosephosphate isomerase (TIM): WPG_0417.
  D-Glyceraldehyde 3-phosphate <=> 3-Phospho-D-glyceroyl phosphate. D-Glyceraldehyde 3-phosphate + Orthophosphate + NAD+ <=> 3-Phospho-D-glyceroyl phosphate + NADH + H+ (R01061, EC 1.2.1.12). Catalysed by glyceraldehyde 3-phosphate dehydrogenase (phosphorylating): WPG_0011, WPG_2061, WPG_3304.
  D-Glyceraldehyde 3-phosphate + D-Fructose 6-phosphate <=> D-Erythrose 4-phosphate + D-Xylulose 5-phosphate. D-Fructose 6-phosphate + D-Glyceraldehyde 3-phosphate <=> D-Erythrose 4-phosphate + D-Xylulose 5-phosphate (R01067, EC 2.2.1.1). Catalysed by transketolase: WPG_0251, WPG_0253.
  D-Glyceraldehyde 3-phosphate + Sedoheptulose 7-phosphate <=> D-Xylulose 5-phosphate + D-Ribose 5-phosphate. Sedoheptulose 7-phosphate + D-Glyceraldehyde 3-phosphate <=> D-Ribose 5-phosphate + D-Xylulose 5-phosphate (R01641, EC 2.2.1.1). Catalysed by transketolase: WPG_0251, WPG_0253.
  D-Ribose 5-phosphate <=> 5-Phospho-alpha-D-ribose 1-diphosphate. ATP + D-Ribose 5-phosphate <=> AMP + 5-Phospho-alpha-D-ribose 1-diphosphate (R01049, EC 2.7.6.1). Catalysed by ribose-phosphate pyrophosphokinase: WPG_1074.
  D-Ribose 5-phosphate <=> D-Ribulose 5-phosphate (R01056, EC 5.3.1.6). Catalysed by ribose 5-phosphate isomerase B: WPG_1307.
  D-Glyceraldehyde 3-phosphate + Sedoheptulose 7-phosphate <=> D-Erythrose 4-phosphate + D-Fructose 6-phosphate. Sedoheptulose 7-phosphate + D-Glyceraldehyde 3-phosphate <=> D-Erythrose 4-phosphate + D-Fructose 6-phosphate (R08575, EC 2.2.1.2). Catalysed by transaldolase: WPG_3451.
  D-Fructose 6-phosphate <=> D-Fructose 1,6-bisphosphate. D-Fructose 1,6-bisphosphate + H2O <=> D-Fructose 6-phosphate + Orthophosphate (R00762, EC 3.1.3.11). Catalysed by fructose-1,6-bisphosphatase I: WPG_1101.
  2-Oxoadipate <=> Glutaryl-CoA. 2-Oxoadipate + CoA + NAD+ <=> Glutaryl-CoA + CO2 + NADH + H+ (R01933, EC 1.2.1.-). Catalysed by dihydrolipoyl dehydrogenase: WPG_2888, WPG_3438; 2-oxoglutarate dehydrogenase E2 component (dihydrolipoamide succinyltransferase): WPG_0675, WPG_0992, WPG_2505.
  Glutaryl-CoA <=> Crotonoyl-CoA. Glutaryl-CoA + Electron-transferring flavoprotein <=> Crotonoyl-CoA + Reduced electron-transferring flavoprotein + CO2 (R02488, EC 1.3.8.6). Catalysed by glutaryl-CoA dehydrogenase: WPG_1693.
  Indole <=> L-Tryptophan. L-Serine + Indole <=> L-Tryptophan + H2O (R00674, EC 4.2.1.20). Catalysed by tryptophan synthase alpha chain: WPG_2264; tryptophan synthase beta chain: WPG_2265.
  Propanoyl-CoA <=> (S)-Methylmalonyl-CoA. ATP + Propanoyl-CoA + HCO3- <=> ADP + Orthophosphate + (S)-Methylmalonyl-CoA (R01859, EC 6.4.1.3). Catalysed by propionyl-CoA carboxylase beta subunit: WPG_2774.
  Prephenate <=> 3-(4-Hydroxyphenyl)pyruvate. Prephenate + NAD+ <=> 3-(4-Hydroxyphenyl)pyruvate + CO2 + NADH + H+ (R01728, EC 1.3.1.12). Catalysed by prephenate dehydrogenase: WPG_0723.
  Isocitrate <=> Oxalosuccinate. Isocitrate + NADP+ <=> Oxalosuccinate + NADPH + H+ (R01899, EC 1.1.1.42). Catalysed by isocitrate dehydrogenase: WPG_0232.
  Oxalosuccinate <=> 2-Oxoglutarate. Oxalosuccinate <=> 2-Oxoglutarate + CO2 (R00268, EC 1.1.1.42). Catalysed by isocitrate dehydrogenase: WPG_0232.
  (S)-Malate <=> Fumarate. (S)-Malate <=> Fumarate + H2O (R01082, EC 4.2.1.2). Catalysed by fumarate hydratase, class II: WPG_3270.
  D-Glucose 1-phosphate <=> alpha-D-Glucose 6-phosphate (R00959, EC 5.4.2.2). Catalysed by phosphoglucomutase: WPG_2583.
  alpha-D-Glucose 6-phosphate <=> beta-D-Glucose 6-phosphate (R02739, EC 5.3.1.9). Catalysed by glucose-6-phosphate isomerase: WPG_1602.
  6-Phospho-D-gluconate <=> D-Ribulose 5-phosphate. 6-Phospho-D-gluconate + NADP+ <=> D-Ribulose 5-phosphate + CO2 + NADPH + H+ (R01528, EC 1.1.1.44). Catalysed by 6-phosphogluconate dehydrogenase: WPG_1065.
  6-Phospho-D-gluconate <=> D-Ribulose 5-phosphate. 6-Phospho-D-gluconate + NAD+ <=> D-Ribulose 5-phosphate + CO2 + NADH + H+ (R10221, EC 1.1.1.343). Catalysed by 6-phosphogluconate dehydrogenase: WPG_1065.
  alpha-D-Glucose 6-phosphate <=> beta-D-Fructose 6-phosphate (R02740, EC 5.3.1.9). Catalysed by glucose-6-phosphate isomerase: WPG_1602.
  alpha-D-Glucose 6-phosphate <=> D-Fructose 6-phosphate (R13199, EC 5.3.1.9). Catalysed by glucose-6-phosphate isomerase: WPG_1602.
  D-Glucose 1-phosphate <=> D-Glucose 6-phosphate (R08639, EC 5.4.2.2). Catalysed by phosphoglucomutase: WPG_2583.
  D-Glucono-1,5-lactone <=> D-Gluconic acid. D-Glucono-1,5-lactone + H2O <=> D-Gluconic acid (R01519, EC 3.1.1.17). Catalysed by gluconolactonase: WPG_1282.
  D-Glucose 6-phosphate <=> D-Fructose 6-phosphate (R00771, EC 5.3.1.9). Catalysed by glucose-6-phosphate isomerase: WPG_1602.
  Starch <=> Maltose + Dextrin. Starch <=> Dextrin + Maltose (R02112, EC 3.2.1.1). Catalysed by alpha-amylase: WPG_1778.
  Maltodextrin <=> Maltose. Maltodextrin + H2O <=> Maltose (R11262, EC 3.2.1.1). Catalysed by alpha-amylase: WPG_1778.
  alpha,alpha-Trehalose <=> D-Glucose. alpha,alpha-Trehalose + H2O <=> 2 D-Glucose (R00010, EC 3.2.1.28). Catalysed by alpha,alpha-trehalase: WPG_1890.
  Succinate <=> Succinyl-CoA. ATP + Succinate + CoA <=> ADP + Orthophosphate + Succinyl-CoA (R00405, EC 6.2.1.5). Catalysed by succinyl-CoA synthetase alpha subunit: WPG_3200; succinyl-CoA synthetase beta subunit: WPG_0311.
  Succinate <=> Fumarate. Quinone + Succinate <=> Hydroquinone + Fumarate (R02164, EC 1.3.5.1). Catalysed by succinate dehydrogenase flavoprotein subunit: WPG_1168; succinate dehydrogenase iron-sulfur subunit: WPG_1167; succinate dehydrogenase cytochrome b subunit: WPG_1169.
  L-Threonine <=> Glycine. L-Threonine <=> Glycine + Acetaldehyde (R00751, EC 4.1.2.48). Catalysed by threonine aldolase: WPG_2966.
  L-Threonine <=> 2-Oxobutanoate. L-Threonine <=> 2-Oxobutanoate + Ammonia (R00996, EC 4.3.1.19). Catalysed by threonine dehydratase: WPG_1871.
  Links Echinenone and 3'-Hydroxyechinenone. Echinenone + 2 Reduced ferredoxin + H+ + Oxygen <=> 3'-Hydroxyechinenone + 2 Oxidized ferredoxin + H2O (R07561, EC 1.14.15.24). Catalysed by beta-carotene 3-hydroxylase: WPG_0039.
  Links 3'-Hydroxyechinenone and Adonixanthin. 3'-Hydroxyechinenone + 2 Reduced ferredoxin + H+ + Oxygen <=> Adonixanthin + 2 Oxidized ferredoxin + H2O (R07569, EC 1.14.15.24). Catalysed by beta-carotene 3-hydroxylase: WPG_0039.
  Echinenone <=> 3-Hydroxyechinenone. Echinenone + 2 Reduced ferredoxin + H+ + Oxygen <=> 3-Hydroxyechinenone + 2 Oxidized ferredoxin + H2O (R07562, EC 1.14.15.24). Catalysed by beta-carotene 3-hydroxylase: WPG_0039.
  3-Hydroxyechinenone <=> Adonixanthin. 3-Hydroxyechinenone + 2 Reduced ferredoxin + H+ + Oxygen <=> Adonixanthin + 2 Oxidized ferredoxin + H2O (R07570, EC 1.14.15.24). Catalysed by beta-carotene 3-hydroxylase: WPG_0039.
  Penicillin <=> 6-Aminopenicillanate. Penicillin + H2O <=> Carboxylate + 6-Aminopenicillanate (R02170, EC 3.5.1.11). Catalysed by penicillin G amidase: WPG_0141.
  Fe-coproporphyrin III <=> Coproporphyrin III. Fe-coproporphyrin III + 2 H+ <=> Coproporphyrin III + Fe2+ (R11329, EC 4.99.1.9). Catalysed by protoporphyrin/coproporphyrin ferrochelatase: WPG_1443.
  Aminofructose 6-phosphate <=> Iminoerythrose 4-phosphate. Aminofructose 6-phosphate + D-Ribose 5-phosphate <=> Iminoerythrose 4-phosphate + Sedoheptulose 7-phosphate (R06590, EC 2.2.1.1). Catalysed by transketolase: WPG_0251, WPG_0253.
  AMP <=> ADP. ATP + AMP <=> 2 ADP (R00127, EC 2.7.4.3). Catalysed by adenylate kinase: WPG_0363, WPG_0581.
  IMP <=> 1-(5'-Phosphoribosyl)-5-formamido-4-imidazolecarboxamide. IMP + H2O <=> 1-(5'-Phosphoribosyl)-5-formamido-4-imidazolecarboxamide (R01127, EC 3.5.4.10). Catalysed by phosphoribosylaminoimidazolecarboxamide formyltransferase / IMP cyclohydrolase: WPG_2084.
  IMP <=> Xanthosine 5'-phosphate. IMP + NAD+ + H2O <=> Xanthosine 5'-phosphate + NADH + H+ (R01130, EC 1.1.1.205). Catalysed by IMP dehydrogenase: WPG_0052.
  Xanthosine 5'-phosphate <=> Xanthosine. Xanthosine 5'-phosphate + H2O <=> Xanthosine + Orthophosphate (R02719, EC 3.1.3.5). Catalysed by 5'-nucleotidase: WPG_3514; 5'/3'-nucleotidase: WPG_1923.
  Xanthosine <=> Xanthine. Xanthosine + Orthophosphate <=> Xanthine + alpha-D-Ribose 1-phosphate (R02297, EC 2.4.2.1). Catalysed by purine-nucleoside phosphorylase: WPG_1829.
  L-Asparagine <=> L-Aspartate. L-Asparagine + H2O <=> L-Aspartate + Ammonia (R00485, EC 3.5.1.1). Catalysed by L-asparaginase: WPG_0988; L-asparaginase / beta-aspartyl-peptidase: WPG_0941, WPG_1141.
  Sulfate <=> Adenylyl sulfate. ATP + Sulfate <=> Diphosphate + Adenylyl sulfate (R00529, EC 2.7.7.4). Catalysed by sulfate adenylyltransferase subunit 1: WPG_1953; sulfate adenylyltransferase subunit 2: WPG_1952.
  L-Asparagine <=> L-Aspartate. ATP + L-Aspartate + L-Glutamine + H2O <=> AMP + Diphosphate + L-Asparagine + L-Glutamate (R00578, EC 6.3.5.4). Catalysed by asparagine synthase (glutamine-hydrolysing): WPG_0460, WPG_3225.
  N-Acetylornithine <=> L-Ornithine. N-Acetylornithine + H2O <=> Acetate + L-Ornithine (R00669, EC 3.5.1.16). Catalysed by acetylornithine deacetylase: WPG_1862.
  5-Phosphoribosylamine <=> 5-Phospho-alpha-D-ribose 1-diphosphate. 5-Phosphoribosylamine + Diphosphate + L-Glutamate <=> L-Glutamine + 5-Phospho-alpha-D-ribose 1-diphosphate + H2O (R01072, EC 2.4.2.14). Catalysed by amidophosphoribosyltransferase: WPG_1215.
  L-Leucine <=> 4-Methyl-2-oxopentanoate. L-Leucine + H2O + NAD+ <=> 4-Methyl-2-oxopentanoate + Ammonia + NADH + H+ (R01088, EC 1.4.1.9). Catalysed by leucine dehydrogenase: WPG_0072.
  L-Leucine <=> 4-Methyl-2-oxopentanoate. L-Leucine + 2-Oxoglutarate <=> 4-Methyl-2-oxopentanoate + L-Glutamate (R01090, EC 2.6.1.42). Catalysed by branched-chain amino acid aminotransferase: WPG_0338, WPG_0674, WPG_2670.
  Butanoyl-CoA <=> Crotonoyl-CoA. Butanoyl-CoA + NAD+ <=> Crotonoyl-CoA + NADH + H+ (R01171, EC 1.3.1.44). Catalysed by enoyl-[acyl-carrier protein] reductase / trans-2-enoyl-CoA reductase (NAD+): WPG_3437.
  N-Acetylornithine <=> N-Acetyl-L-glutamate 5-semialdehyde. N-Acetylornithine + 2-Oxoglutarate <=> N-Acetyl-L-glutamate 5-semialdehyde + L-Glutamate (R02283, EC 2.6.1.11). Catalysed by acetylornithine/N-succinyldiaminopimelate aminotransferase: WPG_0271, WPG_1865.
  Prunasin <=> Mandelonitrile. Prunasin + H2O <=> Mandelonitrile + D-Glucose (R02558, EC 3.2.1.21). Catalysed by beta-glucosidase: WPG_2309.
  Prunasin <=> Amygdalin. Prunasin + D-Glucose <=> Amygdalin + H2O (R02985, EC 3.2.1.21). Catalysed by beta-glucosidase: WPG_2309.
  (S)-3-Hydroxybutanoyl-CoA <=> Crotonoyl-CoA. (S)-3-Hydroxybutanoyl-CoA <=> Crotonoyl-CoA + H2O (R03026, EC 4.2.1.150). Catalysed by short-chain-enoyl-CoA hydratase: WPG_1448.
  5-Phosphoribosylamine <=> 5'-Phosphoribosylglycinamide. ATP + 5-Phosphoribosylamine + Glycine <=> ADP + Orthophosphate + 5'-Phosphoribosylglycinamide (R04144, EC 6.3.4.13). Catalysed by phosphoribosylamine---glycine ligase: WPG_1359.
  5'-Phosphoribosylglycinamide <=> 5'-Phosphoribosyl-N-formylglycinamide. 10-Formyltetrahydrofolate + 5'-Phosphoribosylglycinamide <=> Tetrahydrofolate + 5'-Phosphoribosyl-N-formylglycinamide (R04325, EC 2.1.2.2). Catalysed by phosphoribosylglycinamide formyltransferase 1: WPG_1212.
  5'-Phosphoribosyl-N-formylglycinamide <=> 2-(Formamido)-N1-(5'-phosphoribosyl)acetamidine. ATP + 5'-Phosphoribosyl-N-formylglycinamide + L-Glutamine + H2O <=> ADP + Orthophosphate + 2-(Formamido)-N1-(5'-phosphoribosyl)acetamidine + L-Glutamate (R04463, EC 6.3.5.3). Catalysed by phosphoribosylformylglycinamidine synthase: WPG_2563.
  2-(Formamido)-N1-(5'-phosphoribosyl)acetamidine <=> Aminoimidazole ribotide. ATP + 2-(Formamido)-N1-(5'-phosphoribosyl)acetamidine <=> ADP + Orthophosphate + Aminoimidazole ribotide (R04208, EC 6.3.3.1). Catalysed by phosphoribosylformylglycinamidine cyclo-ligase: WPG_0367.
  Aminoimidazole ribotide <=> 5-Carboxyamino-1-(5-phospho-D-ribosyl)imidazole. ATP + Aminoimidazole ribotide + HCO3- <=> ADP + Orthophosphate + 5-Carboxyamino-1-(5-phospho-D-ribosyl)imidazole (R07404, EC 6.3.4.18). Catalysed by 5-(carboxyamino)imidazole ribonucleotide synthase: WPG_0582.
  5-Carboxyamino-1-(5-phospho-D-ribosyl)imidazole <=> 1-(5-Phospho-D-ribosyl)-5-amino-4-imidazolecarboxylate (R07405, EC 5.4.99.18). Catalysed by 5-(carboxyamino)imidazole ribonucleotide mutase: WPG_0583.
  1-(5-Phospho-D-ribosyl)-5-amino-4-imidazolecarboxylate <=> 1-(5'-Phosphoribosyl)-5-amino-4-(N-succinocarboxamide)-imidazole. ATP + 1-(5-Phospho-D-ribosyl)-5-amino-4-imidazolecarboxylate + L-Aspartate <=> ADP + Orthophosphate + 1-(5'-Phosphoribosyl)-5-amino-4-(N-succinocarboxamide)-imidazole (R04591, EC 6.3.2.6). Catalysed by phosphoribosylaminoimidazole-succinocarboxamide synthase: WPG_2860.
  1-(5'-Phosphoribosyl)-5-amino-4-(N-succinocarboxamide)-imidazole <=> 1-(5'-Phosphoribosyl)-5-amino-4-imidazolecarboxamide. 1-(5'-Phosphoribosyl)-5-amino-4-(N-succinocarboxamide)-imidazole <=> Fumarate + 1-(5'-Phosphoribosyl)-5-amino-4-imidazolecarboxamide (R04559, EC 4.3.2.2). Catalysed by adenylosuccinate lyase: WPG_2614.
  1-(5'-Phosphoribosyl)-5-amino-4-imidazolecarboxamide <=> 1-(5'-Phosphoribosyl)-5-formamido-4-imidazolecarboxamide. 10-Formyltetrahydrofolate + 1-(5'-Phosphoribosyl)-5-amino-4-imidazolecarboxamide <=> Tetrahydrofolate + 1-(5'-Phosphoribosyl)-5-formamido-4-imidazolecarboxamide (R04560, EC 2.1.2.3). Catalysed by phosphoribosylaminoimidazolecarboxamide formyltransferase / IMP cyclohydrolase: WPG_2084.
  2-Octaprenyl-6-methoxy-1,4-benzoquinone <=> 2-Octaprenyl-3-methyl-6-methoxy-1,4-benzoquinone. 2-Octaprenyl-6-methoxy-1,4-benzoquinone + S-Adenosyl-L-methionine <=> 2-Octaprenyl-3-methyl-6-methoxy-1,4-benzoquinone + S-Adenosyl-L-homocysteine (R04990). Catalysed by demethylmenaquinone methyltransferase / 2-methoxy-6-polyprenyl-1,4-benzoquinol methylase: WPG_1994.
  D-Fructose <=> D-Fructose 6-phosphate. ATP + D-Fructose <=> ADP + D-Fructose 6-phosphate (R00760, EC 2.7.1.4). Catalysed by fructokinase: WPG_1877.
  Sucrose <=> D-Fructose. Sucrose + H2O <=> D-Fructose + D-Glucose (R00801, EC 3.2.1.20). Catalysed by alpha-glucosidase: WPG_2896.
  (S)-3-Methyl-2-oxopentanoic acid + Enzyme N6-(lipoyl)lysine <=> [Dihydrolipoyllysine-residue (2-methylpropanoyl)transferase] S-(2-methylbutanoyl)dihydrolipoyllysine + CO2 (R04225, EC 1.2.4.4). Catalysed by 2-oxoisovalerate dehydrogenase E1 component: WPG_0673, WPG_3065.
  Prephytoene diphosphate <=> all-trans-Phytoene + Diphosphate (R07270, EC 2.5.1.32). Catalysed by 15-cis-phytoene synthase: WPG_0038.
  Enzyme N6-(dihydrolipoyl)lysine + NAD+ <=> Enzyme N6-(lipoyl)lysine + NADH + H+ (R07618, EC 1.8.1.4). Catalysed by dihydrolipoyl dehydrogenase: WPG_2888, WPG_3438.

Other genes on the map
  WPG_0787: hypothetical protein [K21162]
  WPG_1883: hypothetical protein [K21162]
  WPG_1884: hypothetical protein [K21162]

The pathway described above: Biosynthesis of secondary metabolites - Winogradskyella sp. PG-2
KEGG pathway win01110

Modules complete in this genome
  Lysine biosynthesis, DAP aminotransferase pathway, aspartate => lysine (M00527)
  Valine/isoleucine biosynthesis, pyruvate => valine / 2-oxobutanoate => isoleucine (M00019)
  Tryptophan biosynthesis, chorismate => tryptophan (M00023)
  C10-C20 isoprenoid biosynthesis, bacteria (M00364)
  Histidine biosynthesis, PRPP => histidine (M00026)
  Threonine biosynthesis, aspartate => homoserine => threonine (M00018)
  Heme biosynthesis, plants and bacteria, glutamate => heme (M00121)
  Lycopene biosynthesis, geranylgeranyl-PP => lycopene (M00097)
  Leucine biosynthesis, 2-oxoisovalerate => 2-oxoisocaproate (M00432)
  dTDP-L-Rha biosynthesis, Glc-1P => dTDP-L-Rha (M00793)
  Zeaxanthin biosynthesis, lycopene => beta-carotene => zeaxanthin (M01045)
